One subsystem of AGORA2 Salmonella enterica subsp enterica serovar Agona str 46 E 09, a genome-scale metabolic model of Salmonella enterica subsp enterica serovar Agona str 46 E 09, version 2.01: 9 reactions and 10 genes.

- (S)-3-hydroxybutanoyl-CoA(4-) <=> (R)-3-hydroxybutanoyl-CoA(4-) in the cytosol. (S)-3-Hydroxybutanoyl-coa[c] 3-epimerase (EC 5.1.2.3), encoded by (SA46_RS22345 or SA46_RS26045) or (SA46_RS26045 or SA46_RS22345).
- Acetoacetyl-CoA + Acetate <=> Acetoacetate + Acetyl-CoA in the cytosol. Acetyl-CoA:acetoacetyl-CoA transferase, reversible (EC 2.8.3.8), encoded by SA46_RS08085 and SA46_RS08085.
- (R)-3-hydroxybutyrate + Nicotinamide adenine dinucleotide <=> Acetoacetate + proton + Nicotinamide adenine dinucleotide - reduced in the cytosol. (R)-3-Hydroxybutanoate:NAD+ oxidoreductase (EC 1.1.1.30), encoded by SA46_RS17505.
- Acetate + Butanoyl-CoA <=> Acetyl-CoA + Butyrate in the cytosol. Acetyl-CoA:butyrate-CoA transferase, reversible (EC 2.8.3.8), encoded by SA46_RS08085 and SA46_RS08085.
- Glutaconoyl-CoA <=> crotonoyl-CoA(4-) + Carbon dioxide in the cytosol. Glutaconyl-1-CoA carboxy-lyase, encoded by WP_001180858.1.
- crotonoyl-CoA(4-) + proton + Nicotinamide adenine dinucleotide - reduced <=> Butanoyl-CoA + Nicotinamide adenine dinucleotide in the cytosol. acyl-CoA dehydrogenase (butanoyl-CoA) (EC 1.3.8.1), encoded by SA46_RS20540.
- Flavin adenine dinucleotide oxidized + glutaryl-CoA(5-) + proton => crotonoyl-CoA(4-) + Carbon dioxide + Flavin adenine dinucleotide reduced in the cytosol. glutaryl-CoA dehydrogenase (EC 1.3.8.6), no gene assigned.
- Water + Nicotinamide adenine dinucleotide + Succinic semialdehyde <=> 2 proton + Nicotinamide adenine dinucleotide - reduced + Succinate in the cytosol. succinate-semialdehyde dehydrogenase (NAD), reversible (EC 1.2.1.16, 1.2.1.24), encoded by (SA46_RS13960 or SA46_RS11380) or WP_000450729.1.
- Water + Nicotinamide adenine dinucleotide phosphate + Succinic semialdehyde <=> 2 proton + Nicotinamide adenine dinucleotide phosphate - reduced + Succinate in the cytosol. succinate-semialdehyde dehydrogenase (NADP), reversible (EC 1.2.1.16), encoded by SA46_RS08700.

Subsystem: Butanoate metabolism